One subsystem of DP (cumbof/muODE), a genome-scale metabolic model of an organism or community that the file does not name: 3 reactions and 2 genes.

1. acetyl-CoA:phosphate acetyltransferase, EC 2.3.1.8
   Phosphate + Acetyl-CoA <-> CoA + Acetylphosphate  (cytosol)
   Genes: DS996359_1_375

2. ATP:acetate phosphotransferase, EC 2.7.2.1
   ATP + Acetate <-> ADP + Acetylphosphate  (cytosol)
   Genes: DS996359_1_374

3. ATP:propanoate phosphotransferase, EC 2.7.2.15, 2.7.2.1
   ATP + Propionate <-> ADP + Propionyl phosphate  (cytosol)
   Genes: DS996359_1_374

Genes: DS996359_1_375, DS996359_1_374

Subsystem: acetate and ATP formation from acetyl-CoA I